One subsystem of AGORA2 Salmonella enterica subsp enterica serovar Enteritidis str CDC 2010K 1565, a genome-scale metabolic model of Salmonella enterica subsp enterica serovar Enteritidis str CDC 2010K 1565, version 2.01: 4 reactions and 4 genes.

1. Adenine Phosphoribosyltransferase, EC 2.4.2.7, 2.4.2.8
   Adenine + 5-Phospho-alpha-D-ribose 1-diphosphate -> AMP + Diphosphate  (cytosol)
   Genes: SEEE1565_RS44620

2. Guanine Phosphoribosyltransferase, EC 2.4.2.22, 2.4.2.7, 2.4.2.8
   Guanine + 5-Phospho-alpha-D-ribose 1-diphosphate -> GMP + Diphosphate  (cytosol)
   Genes: SEEE1565_RS33840 or SEEE1565_RS43795

3. Hypoxanthine Phosphoribosyltransferase (Hypoxanthine), EC 2.4.2.8
   Hypoxanthine + 5-Phospho-alpha-D-ribose 1-diphosphate -> IMP + Diphosphate  (cytosol)
   Genes: SEEE1565_RS33840

4. uracil phosphoribosyltransferase, EC 2.4.2.9
   5-Phospho-alpha-D-ribose 1-diphosphate + uracil -> Diphosphate + UMP  (cytosol)
   Genes: unknown gene and SEEE1565_RS29625

Subsystem: Nucleotide salvage pathway